Transport in an organism or community that the file does not name (part 84 of 103)
Subsystem of modelKMX_galactosidase (edkerk/pcSecYeastSpecies), a genome-scale metabolic model of an organism or community that the file does not name. It holds 21473 reactions and 269 genes.
The model file names no subsystems; reactions are grouped by the subsystem or pathway that their identifiers have in BiGG, VMH, KEGG or MetaCyc, so a group may be only a fragment of its pathway.

reaction | equation | compartment | EC | gene rule | PMID
active diffusion: L-ornithine [e]=>[c] | ATP [cytoplasm] + H2O [cytoplasm] + L-ornithine [extracellular] → H+ [cytoplasm] + ADP [cytoplasm] + phosphate [cytoplasm] + L-ornithine [cytoplasm] | several | - | KLMA_10653 | -
active diffusion: L-ornithine [c]=>[e] | ATP [cytoplasm] + H2O [cytoplasm] + L-ornithine [cytoplasm] → H+ [cytoplasm] + ADP [cytoplasm] + phosphate [cytoplasm] + L-ornithine [extracellular] | several | - | KLMA_10653 | -
symport: H+, L-ornithine [e]=>[c] | H+ [extracellular] + L-ornithine [extracellular] → H+ [cytoplasm] + L-ornithine [cytoplasm] | several | - | KLMA_50040 | -
antiport: H+ vs L-ornithine [c]<=>[m] | H+ [mitochondrion] + L-ornithine [cytoplasm] → H+ [cytoplasm] + L-ornithine [mitochondrion] | several | - | KLMA_80068 | -
antiport: H+ vs L-ornithine [c]<=>[m] | H+ [cytoplasm] + L-ornithine [mitochondrion] → H+ [mitochondrion] + L-ornithine [cytoplasm] | several | - | KLMA_80068 | -
antiport: H+ vs L-ornithine [c]<=>[m] | H+ [mitochondrion] + L-ornithine [cytoplasm] → H+ [cytoplasm] + L-ornithine [mitochondrion] | several | - | KLMA_70354 | -
antiport: H+ vs L-ornithine [c]<=>[m] | H+ [cytoplasm] + L-ornithine [mitochondrion] → H+ [mitochondrion] + L-ornithine [cytoplasm] | several | - | KLMA_70354 | -
antiport: H+ vs L-ornithine [c]<=>[m] | H+ [mitochondrion] + L-ornithine [cytoplasm] → H+ [cytoplasm] + L-ornithine [mitochondrion] | several | - | KLMA_60531 | -
antiport: H+ vs L-ornithine [c]<=>[m] | H+ [cytoplasm] + L-ornithine [mitochondrion] → H+ [mitochondrion] + L-ornithine [cytoplasm] | several | - | KLMA_60531 | -
antiport: H+ vs L-ornithine [c]<=>[m] | H+ [mitochondrion] + L-ornithine [cytoplasm] → H+ [cytoplasm] + L-ornithine [mitochondrion] | several | - | KLMA_60338 | -
antiport: H+ vs L-ornithine [c]<=>[m] | H+ [cytoplasm] + L-ornithine [mitochondrion] → H+ [mitochondrion] + L-ornithine [cytoplasm] | several | - | KLMA_60338 | -
antiport: H+ vs L-ornithine [c]<=>[m] | H+ [mitochondrion] + L-ornithine [cytoplasm] → H+ [cytoplasm] + L-ornithine [mitochondrion] | several | - | KLMA_60041 | -
antiport: H+ vs L-ornithine [c]<=>[m] | H+ [cytoplasm] + L-ornithine [mitochondrion] → H+ [mitochondrion] + L-ornithine [cytoplasm] | several | - | KLMA_60041 | -
antiport: H+ vs L-ornithine [c]<=>[m] | H+ [mitochondrion] + L-ornithine [cytoplasm] → H+ [cytoplasm] + L-ornithine [mitochondrion] | several | - | KLMA_30093 | -
antiport: H+ vs L-ornithine [c]<=>[m] | H+ [cytoplasm] + L-ornithine [mitochondrion] → H+ [mitochondrion] + L-ornithine [cytoplasm] | several | - | KLMA_30093 | -
antiport: H+ vs L-ornithine [c]<=>[m] | H+ [mitochondrion] + L-ornithine [cytoplasm] → H+ [cytoplasm] + L-ornithine [mitochondrion] | several | - | KLMA_20795 | -
antiport: H+ vs L-ornithine [c]<=>[m] | H+ [cytoplasm] + L-ornithine [mitochondrion] → H+ [mitochondrion] + L-ornithine [cytoplasm] | several | - | KLMA_20795 | -
antiport: H+ vs L-ornithine [c]<=>[m] | H+ [mitochondrion] + L-ornithine [cytoplasm] → H+ [cytoplasm] + L-ornithine [mitochondrion] | several | - | KLMA_20485 | -
antiport: H+ vs L-ornithine [c]<=>[m] | H+ [cytoplasm] + L-ornithine [mitochondrion] → H+ [mitochondrion] + L-ornithine [cytoplasm] | several | - | KLMA_20485 | -
antiport: H+ vs L-ornithine [c]<=>[m] | H+ [mitochondrion] + L-ornithine [cytoplasm] → H+ [cytoplasm] + L-ornithine [mitochondrion] | several | - | KLMA_20592 | -
antiport: H+ vs L-ornithine [c]<=>[m] | H+ [cytoplasm] + L-ornithine [mitochondrion] → H+ [mitochondrion] + L-ornithine [cytoplasm] | several | - | KLMA_20592 | -
antiport: H+ vs L-ornithine [c]<=>[m] | H+ [mitochondrion] + L-ornithine [cytoplasm] → H+ [cytoplasm] + L-ornithine [mitochondrion] | several | - | KLMA_50433 | -
antiport: H+ vs L-ornithine [c]<=>[m] | H+ [cytoplasm] + L-ornithine [mitochondrion] → H+ [mitochondrion] + L-ornithine [cytoplasm] | several | - | KLMA_50433 | -
antiport: H+ vs L-ornithine [e]<=>[c] | H+ [extracellular] + L-ornithine [cytoplasm] → H+ [cytoplasm] + L-ornithine [extracellular] | several | - | KLMA_70001 | -
symport: H+, L-ornithine [e]=>[c] | H+ [extracellular] + L-ornithine [extracellular] → H+ [cytoplasm] + L-ornithine [cytoplasm] | several | - | KLMA_30073 | -
antiport: H+ vs L-ornithine [e]<=>[c] | H+ [extracellular] + L-ornithine [cytoplasm] → H+ [cytoplasm] + L-ornithine [extracellular] | several | - | KLMA_60041 | -
symport: H+, L-ornithine [e]=>[c] | H+ [extracellular] + L-ornithine [extracellular] → H+ [cytoplasm] + L-ornithine [cytoplasm] | several | - | KLMA_30017 | -
antiport: H+ vs L-ornithine [e]<=>[c] | H+ [extracellular] + L-ornithine [cytoplasm] → H+ [cytoplasm] + L-ornithine [extracellular] | several | - | KLMA_30093 | -
symport: H+, L-ornithine [e]=>[c] | H+ [extracellular] + L-ornithine [extracellular] → H+ [cytoplasm] + L-ornithine [cytoplasm] | several | - | KLMA_60221 | -
antiport: H+ vs L-ornithine [e]<=>[c] | H+ [extracellular] + L-ornithine [cytoplasm] → H+ [cytoplasm] + L-ornithine [extracellular] | several | - | KLMA_20795 | -
symport: H+, L-ornithine [e]=>[c] | H+ [extracellular] + L-ornithine [extracellular] → H+ [cytoplasm] + L-ornithine [cytoplasm] | several | - | KLMA_50232 | -
antiport: H+ vs L-ornithine [e]<=>[c] | H+ [extracellular] + L-ornithine [cytoplasm] → H+ [cytoplasm] + L-ornithine [extracellular] | several | - | KLMA_20485 | -
symport: H+, L-ornithine [e]=>[c] | H+ [extracellular] + L-ornithine [extracellular] → H+ [cytoplasm] + L-ornithine [cytoplasm] | several | - | KLMA_30352 | -
antiport: H+ vs L-ornithine [e]<=>[c] | H+ [extracellular] + L-ornithine [cytoplasm] → H+ [cytoplasm] + L-ornithine [extracellular] | several | - | KLMA_20592 | -
symport: H+, L-ornithine [e]=>[c] | H+ [extracellular] + L-ornithine [extracellular] → H+ [cytoplasm] + L-ornithine [cytoplasm] | several | - | KLMA_50507 | -
antiport: H+ vs L-ornithine [e]<=>[c] | H+ [extracellular] + L-ornithine [cytoplasm] → H+ [cytoplasm] + L-ornithine [extracellular] | several | - | KLMA_50233 | -
symport: H+, L-ornithine [e]=>[c] | H+ [extracellular] + L-ornithine [extracellular] → H+ [cytoplasm] + L-ornithine [cytoplasm] | several | - | KLMA_10532 | -
antiport: H+ vs L-ornithine [e]<=>[c] | H+ [extracellular] + L-ornithine [cytoplasm] → H+ [cytoplasm] + L-ornithine [extracellular] | several | - | KLMA_50433 | -
symport: H+, L-ornithine [e]=>[c] | H+ [extracellular] + L-ornithine [extracellular] → H+ [cytoplasm] + L-ornithine [cytoplasm] | several | - | KLMA_70214 | -
antiport: H+ vs L-ornithine [e]<=>[c] | H+ [extracellular] + L-ornithine [cytoplasm] → H+ [cytoplasm] + L-ornithine [extracellular] | several | - | KLMA_40096 | -
symport: H+, L-ornithine [e]=>[c] | H+ [extracellular] + L-ornithine [extracellular] → H+ [cytoplasm] + L-ornithine [cytoplasm] | several | - | KLMA_40123 | -
antiport: H+ vs L-ornithine [e]<=>[c] | H+ [extracellular] + L-ornithine [cytoplasm] → H+ [cytoplasm] + L-ornithine [extracellular] | several | - | KLMA_20544 | -
symport: H+, L-ornithine [e]=>[c] | H+ [extracellular] + L-ornithine [extracellular] → H+ [cytoplasm] + L-ornithine [cytoplasm] | several | - | KLMA_10106 | -
antiport: H+ vs L-ornithine [e]<=>[c] | H+ [extracellular] + L-ornithine [cytoplasm] → H+ [cytoplasm] + L-ornithine [extracellular] | several | - | KLMA_70354 | -
symport: H+, L-ornithine [e]=>[c] | H+ [extracellular] + L-ornithine [extracellular] → H+ [cytoplasm] + L-ornithine [cytoplasm] | several | - | KLMA_60074 | -
antiport: H+ vs L-ornithine [e]<=>[c] | H+ [extracellular] + L-ornithine [cytoplasm] → H+ [cytoplasm] + L-ornithine [extracellular] | several | - | KLMA_20151 | -
symport: H+, L-ornithine [e]=>[c] | H+ [extracellular] + L-ornithine [extracellular] → H+ [cytoplasm] + L-ornithine [cytoplasm] | several | - | KLMA_10394 | -
antiport: H+ vs L-ornithine [e]<=>[c] | H+ [extracellular] + L-ornithine [cytoplasm] → H+ [cytoplasm] + L-ornithine [extracellular] | several | - | KLMA_40084 | -
symport: H+, L-ornithine [e]=>[c] | H+ [extracellular] + L-ornithine [extracellular] → H+ [cytoplasm] + L-ornithine [cytoplasm] | several | - | KLMA_10071 | -
antiport: H+ vs L-ornithine [e]<=>[c] | H+ [extracellular] + L-ornithine [cytoplasm] → H+ [cytoplasm] + L-ornithine [extracellular] | several | - | KLMA_50139 | -
symport: H+, L-ornithine [e]=>[c] | H+ [extracellular] + L-ornithine [extracellular] → H+ [cytoplasm] + L-ornithine [cytoplasm] | several | - | KLMA_80054 | -
antiport: H+ vs L-ornithine [e]<=>[c] | H+ [extracellular] + L-ornithine [cytoplasm] → H+ [cytoplasm] + L-ornithine [extracellular] | several | - | KLMA_80068 | -
symport: H+, L-ornithine [e]=>[c] | H+ [extracellular] + L-ornithine [extracellular] → H+ [cytoplasm] + L-ornithine [cytoplasm] | several | - | KLMA_10107 | -
antiport: H+ vs L-ornithine [e]<=>[c] | H+ [extracellular] + L-ornithine [cytoplasm] → H+ [cytoplasm] + L-ornithine [extracellular] | several | - | KLMA_80174 | -
antiport: H+ vs L-ornithine [e]<=>[c] | H+ [cytoplasm] + L-ornithine [extracellular] → H+ [extracellular] + L-ornithine [cytoplasm] | several | - | KLMA_70001 | -
antiport: H+ vs L-ornithine [e]<=>[c] | H+ [extracellular] + L-ornithine [cytoplasm] → H+ [cytoplasm] + L-ornithine [extracellular] | several | - | KLMA_10789 | -
antiport: H+ vs L-ornithine [e]<=>[c] | H+ [cytoplasm] + L-ornithine [extracellular] → H+ [extracellular] + L-ornithine [cytoplasm] | several | - | KLMA_60041 | -
antiport: H+ vs L-ornithine [e]<=>[c] | H+ [extracellular] + L-ornithine [cytoplasm] → H+ [cytoplasm] + L-ornithine [extracellular] | several | - | KLMA_60531 | -
antiport: H+ vs L-ornithine [e]<=>[c] | H+ [cytoplasm] + L-ornithine [extracellular] → H+ [extracellular] + L-ornithine [cytoplasm] | several | - | KLMA_30093 | -
antiport: H+ vs L-ornithine [e]<=>[c] | H+ [extracellular] + L-ornithine [cytoplasm] → H+ [cytoplasm] + L-ornithine [extracellular] | several | - | KLMA_80071 | -
antiport: H+ vs L-ornithine [e]<=>[c] | H+ [cytoplasm] + L-ornithine [extracellular] → H+ [extracellular] + L-ornithine [cytoplasm] | several | - | KLMA_20795 | -
antiport: H+ vs L-ornithine [e]<=>[c] | H+ [extracellular] + L-ornithine [cytoplasm] → H+ [cytoplasm] + L-ornithine [extracellular] | several | - | KLMA_10009 | -
antiport: H+ vs L-ornithine [e]<=>[c] | H+ [cytoplasm] + L-ornithine [extracellular] → H+ [extracellular] + L-ornithine [cytoplasm] | several | - | KLMA_20485 | -
antiport: H+ vs L-ornithine [e]<=>[c] | H+ [extracellular] + L-ornithine [cytoplasm] → H+ [cytoplasm] + L-ornithine [extracellular] | several | - | KLMA_30001 | -
antiport: H+ vs L-ornithine [e]<=>[c] | H+ [cytoplasm] + L-ornithine [extracellular] → H+ [extracellular] + L-ornithine [cytoplasm] | several | - | KLMA_20592 | -
antiport: H+ vs L-ornithine [e]<=>[c] | H+ [extracellular] + L-ornithine [cytoplasm] → H+ [cytoplasm] + L-ornithine [extracellular] | several | - | KLMA_50001 | -
antiport: H+ vs L-ornithine [e]<=>[c] | H+ [cytoplasm] + L-ornithine [extracellular] → H+ [extracellular] + L-ornithine [cytoplasm] | several | - | KLMA_50233 | -
antiport: H+ vs L-ornithine [e]<=>[c] | H+ [extracellular] + L-ornithine [cytoplasm] → H+ [cytoplasm] + L-ornithine [extracellular] | several | - | KLMA_60558 | -
antiport: H+ vs L-ornithine [e]<=>[c] | H+ [cytoplasm] + L-ornithine [extracellular] → H+ [extracellular] + L-ornithine [cytoplasm] | several | - | KLMA_50433 | -
antiport: H+ vs L-ornithine [e]<=>[c] | H+ [cytoplasm] + L-ornithine [extracellular] → H+ [extracellular] + L-ornithine [cytoplasm] | several | - | KLMA_40096 | -
antiport: H+ vs L-ornithine [e]<=>[c] | H+ [cytoplasm] + L-ornithine [extracellular] → H+ [extracellular] + L-ornithine [cytoplasm] | several | - | KLMA_20544 | -
antiport: H+ vs L-ornithine [e]<=>[c] | H+ [cytoplasm] + L-ornithine [extracellular] → H+ [extracellular] + L-ornithine [cytoplasm] | several | - | KLMA_70354 | -
antiport: H+ vs L-ornithine [e]<=>[c] | H+ [cytoplasm] + L-ornithine [extracellular] → H+ [extracellular] + L-ornithine [cytoplasm] | several | - | KLMA_20151 | -
antiport: H+ vs L-ornithine [e]<=>[c] | H+ [cytoplasm] + L-ornithine [extracellular] → H+ [extracellular] + L-ornithine [cytoplasm] | several | - | KLMA_40084 | -
antiport: H+ vs L-ornithine [e]<=>[c] | H+ [cytoplasm] + L-ornithine [extracellular] → H+ [extracellular] + L-ornithine [cytoplasm] | several | - | KLMA_50139 | -
antiport: H+ vs L-ornithine [e]<=>[c] | H+ [cytoplasm] + L-ornithine [extracellular] → H+ [extracellular] + L-ornithine [cytoplasm] | several | - | KLMA_80068 | -
antiport: H+ vs L-ornithine [e]<=>[c] | H+ [cytoplasm] + L-ornithine [extracellular] → H+ [extracellular] + L-ornithine [cytoplasm] | several | - | KLMA_80174 | -
antiport: H+ vs L-ornithine [e]<=>[c] | H+ [cytoplasm] + L-ornithine [extracellular] → H+ [extracellular] + L-ornithine [cytoplasm] | several | - | KLMA_10789 | -
antiport: H+ vs L-ornithine [e]<=>[c] | H+ [cytoplasm] + L-ornithine [extracellular] → H+ [extracellular] + L-ornithine [cytoplasm] | several | - | KLMA_60531 | -
antiport: H+ vs L-ornithine [e]<=>[c] | H+ [cytoplasm] + L-ornithine [extracellular] → H+ [extracellular] + L-ornithine [cytoplasm] | several | - | KLMA_80071 | -
antiport: H+ vs L-ornithine [e]<=>[c] | H+ [cytoplasm] + L-ornithine [extracellular] → H+ [extracellular] + L-ornithine [cytoplasm] | several | - | KLMA_10009 | -
antiport: H+ vs L-ornithine [e]<=>[c] | H+ [cytoplasm] + L-ornithine [extracellular] → H+ [extracellular] + L-ornithine [cytoplasm] | several | - | KLMA_30001 | -
antiport: H+ vs L-ornithine [e]<=>[c] | H+ [cytoplasm] + L-ornithine [extracellular] → H+ [extracellular] + L-ornithine [cytoplasm] | several | - | KLMA_50001 | -
antiport: H+ vs L-ornithine [e]<=>[c] | H+ [cytoplasm] + L-ornithine [extracellular] → H+ [extracellular] + L-ornithine [cytoplasm] | several | - | KLMA_60558 | -
active diffusion: L-phenylalanine [c]=>[e] | ATP [cytoplasm] + H2O [cytoplasm] + L-phenylalanine [cytoplasm] → H+ [cytoplasm] + ADP [cytoplasm] + phosphate [cytoplasm] + L-phenylalanine [extracellular] | several | - | KLMA_20471 | -
active diffusion: L-phenylalanine [e]=>[c] | ATP [cytoplasm] + H2O [cytoplasm] + L-phenylalanine [extracellular] → H+ [cytoplasm] + ADP [cytoplasm] + phosphate [cytoplasm] + L-phenylalanine [cytoplasm] | several | - | KLMA_10655 | -
active diffusion: L-phenylalanine [c]=>[e] | ATP [cytoplasm] + H2O [cytoplasm] + L-phenylalanine [cytoplasm] → H+ [cytoplasm] + ADP [cytoplasm] + phosphate [cytoplasm] + L-phenylalanine [extracellular] | several | - | KLMA_10655 | -
active diffusion: L-phenylalanine [e]=>[c] | ATP [cytoplasm] + H2O [cytoplasm] + L-phenylalanine [extracellular] → H+ [cytoplasm] + ADP [cytoplasm] + phosphate [cytoplasm] + L-phenylalanine [cytoplasm] | several | - | KLMA_40244 | -
active diffusion: L-phenylalanine [c]=>[e] | ATP [cytoplasm] + H2O [cytoplasm] + L-phenylalanine [cytoplasm] → H+ [cytoplasm] + ADP [cytoplasm] + phosphate [cytoplasm] + L-phenylalanine [extracellular] | several | - | KLMA_40244 | -
active diffusion: L-phenylalanine [e]=>[c] | ATP [cytoplasm] + H2O [cytoplasm] + L-phenylalanine [extracellular] → H+ [cytoplasm] + ADP [cytoplasm] + phosphate [cytoplasm] + L-phenylalanine [cytoplasm] | several | - | KLMA_40245 | -
active diffusion: L-phenylalanine [c]=>[e] | ATP [cytoplasm] + H2O [cytoplasm] + L-phenylalanine [cytoplasm] → H+ [cytoplasm] + ADP [cytoplasm] + phosphate [cytoplasm] + L-phenylalanine [extracellular] | several | - | KLMA_40245 | -
active diffusion: L-phenylalanine [e]=>[c] | ATP [cytoplasm] + H2O [cytoplasm] + L-phenylalanine [extracellular] → H+ [cytoplasm] + ADP [cytoplasm] + phosphate [cytoplasm] + L-phenylalanine [cytoplasm] | several | - | KLMA_10653 | -
active diffusion: L-phenylalanine [c]=>[e] | ATP [cytoplasm] + H2O [cytoplasm] + L-phenylalanine [cytoplasm] → H+ [cytoplasm] + ADP [cytoplasm] + phosphate [cytoplasm] + L-phenylalanine [extracellular] | several | - | KLMA_10653 | -
symport: H+, L-phenylalanine [e]=>[c] | H+ [extracellular] + L-phenylalanine [extracellular] → H+ [cytoplasm] + L-phenylalanine [cytoplasm] | several | - | KLMA_50040 | -
antiport: H+ vs L-phenylalanine [e]<=>[c] | H+ [extracellular] + L-phenylalanine [cytoplasm] → H+ [cytoplasm] + L-phenylalanine [extracellular] | several | - | KLMA_30001 | -
symport: H+, L-phenylalanine [e]=>[c] | H+ [extracellular] + L-phenylalanine [extracellular] → H+ [cytoplasm] + L-phenylalanine [cytoplasm] | several | - | KLMA_20833 | -
antiport: H+ vs L-phenylalanine [e]<=>[c] | H+ [extracellular] + L-phenylalanine [cytoplasm] → H+ [cytoplasm] + L-phenylalanine [extracellular] | several | - | KLMA_50001 | -
symport: H+, L-phenylalanine [e]=>[c] | H+ [extracellular] + L-phenylalanine [extracellular] → H+ [cytoplasm] + L-phenylalanine [cytoplasm] | several | - | KLMA_50637 | -
antiport: H+ vs L-phenylalanine [e]<=>[c] | H+ [extracellular] + L-phenylalanine [cytoplasm] → H+ [cytoplasm] + L-phenylalanine [extracellular] | several | - | KLMA_60558 | -
symport: H+, L-phenylalanine [e]=>[c] | H+ [extracellular] + L-phenylalanine [extracellular] → H+ [cytoplasm] + L-phenylalanine [cytoplasm] | several | - | KLMA_10106 | -
antiport: H+ vs L-phenylalanine [e]<=>[c] | H+ [extracellular] + L-phenylalanine [cytoplasm] → H+ [cytoplasm] + L-phenylalanine [extracellular] | several | - | KLMA_70001 | -
symport: H+, L-phenylalanine [e]=>[c] | H+ [extracellular] + L-phenylalanine [extracellular] → H+ [cytoplasm] + L-phenylalanine [cytoplasm] | several | - | KLMA_60074 | -
antiport: H+ vs L-phenylalanine [e]<=>[c] | H+ [extracellular] + L-phenylalanine [cytoplasm] → H+ [cytoplasm] + L-phenylalanine [extracellular] | several | - | KLMA_20366 | -
symport: H+, L-phenylalanine [e]=>[c] | H+ [extracellular] + L-phenylalanine [extracellular] → H+ [cytoplasm] + L-phenylalanine [cytoplasm] | several | - | KLMA_10394 | -
antiport: H+ vs L-phenylalanine [e]<=>[c] | H+ [extracellular] + L-phenylalanine [cytoplasm] → H+ [cytoplasm] + L-phenylalanine [extracellular] | several | - | KLMA_30073 | -
symport: H+, L-phenylalanine [e]=>[c] | H+ [extracellular] + L-phenylalanine [extracellular] → H+ [cytoplasm] + L-phenylalanine [cytoplasm] | several | - | KLMA_10071 | -
antiport: H+ vs L-phenylalanine [e]<=>[c] | H+ [extracellular] + L-phenylalanine [cytoplasm] → H+ [cytoplasm] + L-phenylalanine [extracellular] | several | - | KLMA_50233 | -
symport: H+, L-phenylalanine [e]=>[c] | H+ [extracellular] + L-phenylalanine [extracellular] → H+ [cytoplasm] + L-phenylalanine [cytoplasm] | several | - | KLMA_80054 | -
antiport: H+ vs L-phenylalanine [e]<=>[c] | H+ [extracellular] + L-phenylalanine [cytoplasm] → H+ [cytoplasm] + L-phenylalanine [extracellular] | several | - | KLMA_50232 | -
symport: H+, L-phenylalanine [e]=>[c] | H+ [extracellular] + L-phenylalanine [extracellular] → H+ [cytoplasm] + L-phenylalanine [cytoplasm] | several | - | KLMA_30509 | -
antiport: H+ vs L-phenylalanine [e]<=>[c] | H+ [extracellular] + L-phenylalanine [cytoplasm] → H+ [cytoplasm] + L-phenylalanine [extracellular] | several | - | KLMA_10532 | -
symport: H+, L-phenylalanine [e]=>[c] | H+ [extracellular] + L-phenylalanine [extracellular] → H+ [cytoplasm] + L-phenylalanine [cytoplasm] | several | - | KLMA_10107 | -
antiport: H+ vs L-phenylalanine [e]<=>[c] | H+ [extracellular] + L-phenylalanine [cytoplasm] → H+ [cytoplasm] + L-phenylalanine [extracellular] | several | - | KLMA_40096 | -
symport: H+, L-phenylalanine [e]=>[c] | H+ [extracellular] + L-phenylalanine [extracellular] → H+ [cytoplasm] + L-phenylalanine [cytoplasm] | several | - | KLMA_30073 | -
antiport: H+ vs L-phenylalanine [e]<=>[c] | H+ [extracellular] + L-phenylalanine [cytoplasm] → H+ [cytoplasm] + L-phenylalanine [extracellular] | several | - | KLMA_80174 | -
symport: H+, L-phenylalanine [e]=>[c] | H+ [extracellular] + L-phenylalanine [extracellular] → H+ [cytoplasm] + L-phenylalanine [cytoplasm] | several | - | KLMA_70214 | -
antiport: H+ vs L-phenylalanine [e]<=>[c] | H+ [extracellular] + L-phenylalanine [cytoplasm] → H+ [cytoplasm] + L-phenylalanine [extracellular] | several | - | KLMA_20544 | -
symport: H+, L-phenylalanine [e]=>[c] | H+ [extracellular] + L-phenylalanine [extracellular] → H+ [cytoplasm] + L-phenylalanine [cytoplasm] | several | - | KLMA_80416 | -
antiport: H+ vs L-phenylalanine [e]<=>[c] | H+ [extracellular] + L-phenylalanine [cytoplasm] → H+ [cytoplasm] + L-phenylalanine [extracellular] | several | - | KLMA_20151 | -
symport: H+, L-phenylalanine [e]=>[c] | H+ [extracellular] + L-phenylalanine [extracellular] → H+ [cytoplasm] + L-phenylalanine [cytoplasm] | several | - | KLMA_30017 | -
antiport: H+ vs L-phenylalanine [e]<=>[c] | H+ [extracellular] + L-phenylalanine [cytoplasm] → H+ [cytoplasm] + L-phenylalanine [extracellular] | several | - | KLMA_40084 | -
symport: H+, L-phenylalanine [e]=>[c] | H+ [extracellular] + L-phenylalanine [extracellular] → H+ [cytoplasm] + L-phenylalanine [cytoplasm] | several | - | KLMA_60221 | -
antiport: H+ vs L-phenylalanine [e]<=>[c] | H+ [extracellular] + L-phenylalanine [cytoplasm] → H+ [cytoplasm] + L-phenylalanine [extracellular] | several | - | KLMA_50139 | -
symport: H+, L-phenylalanine [e]=>[c] | H+ [extracellular] + L-phenylalanine [extracellular] → H+ [cytoplasm] + L-phenylalanine [cytoplasm] | several | - | KLMA_50232 | -
antiport: H+ vs L-phenylalanine [e]<=>[c] | H+ [extracellular] + L-phenylalanine [cytoplasm] → H+ [cytoplasm] + L-phenylalanine [extracellular] | several | - | KLMA_40123 | -
symport: H+, L-phenylalanine [e]=>[c] | H+ [extracellular] + L-phenylalanine [extracellular] → H+ [cytoplasm] + L-phenylalanine [cytoplasm] | several | - | KLMA_30352 | -
antiport: H+ vs L-phenylalanine [e]<=>[c] | H+ [extracellular] + L-phenylalanine [cytoplasm] → H+ [cytoplasm] + L-phenylalanine [extracellular] | several | - | KLMA_60074 | -
symport: H+, L-phenylalanine [e]=>[c] | H+ [extracellular] + L-phenylalanine [extracellular] → H+ [cytoplasm] + L-phenylalanine [cytoplasm] | several | - | KLMA_50507 | -
antiport: H+ vs L-phenylalanine [e]<=>[c] | H+ [extracellular] + L-phenylalanine [cytoplasm] → H+ [cytoplasm] + L-phenylalanine [extracellular] | several | - | KLMA_10789 | -
symport: H+, L-phenylalanine [e]=>[c] | H+ [extracellular] + L-phenylalanine [extracellular] → H+ [cytoplasm] + L-phenylalanine [cytoplasm] | several | - | KLMA_10532 | -
antiport: H+ vs L-phenylalanine [e]<=>[c] | H+ [extracellular] + L-phenylalanine [cytoplasm] → H+ [cytoplasm] + L-phenylalanine [extracellular] | several | - | KLMA_10394 | -
symport: H+, L-phenylalanine [e]=>[c] | H+ [extracellular] + L-phenylalanine [extracellular] → H+ [cytoplasm] + L-phenylalanine [cytoplasm] | several | - | KLMA_10386 | -
antiport: H+ vs L-phenylalanine [e]<=>[c] | H+ [extracellular] + L-phenylalanine [cytoplasm] → H+ [cytoplasm] + L-phenylalanine [extracellular] | several | - | KLMA_10071 | -
symport: H+, L-phenylalanine [e]=>[c] | H+ [extracellular] + L-phenylalanine [extracellular] → H+ [cytoplasm] + L-phenylalanine [cytoplasm] | several | - | KLMA_70384 | -
antiport: H+ vs L-phenylalanine [e]<=>[c] | H+ [extracellular] + L-phenylalanine [cytoplasm] → H+ [cytoplasm] + L-phenylalanine [extracellular] | several | - | KLMA_80054 | -
symport: H+, L-phenylalanine [e]=>[c] | H+ [extracellular] + L-phenylalanine [extracellular] → H+ [cytoplasm] + L-phenylalanine [cytoplasm] | several | - | KLMA_80006 | -
antiport: H+ vs L-phenylalanine [e]<=>[c] | H+ [extracellular] + L-phenylalanine [cytoplasm] → H+ [cytoplasm] + L-phenylalanine [extracellular] | several | - | KLMA_80071 | -
symport: H+, L-phenylalanine [e]=>[c] | H+ [extracellular] + L-phenylalanine [extracellular] → H+ [cytoplasm] + L-phenylalanine [cytoplasm] | several | - | KLMA_10102 | -
antiport: H+ vs L-phenylalanine [e]<=>[c] | H+ [extracellular] + L-phenylalanine [cytoplasm] → H+ [cytoplasm] + L-phenylalanine [extracellular] | several | - | KLMA_10009 | -
symport: H+, L-phenylalanine [e]=>[c] | H+ [extracellular] + L-phenylalanine [extracellular] → H+ [cytoplasm] + L-phenylalanine [cytoplasm] | several | - | KLMA_80007 | -
diffusion: L-phenylalanine [e]<=>[c] | L-phenylalanine [cytoplasm] → L-phenylalanine [extracellular] | several | - | KLMA_10311 | -
symport: H+, L-phenylalanine [e]=>[c] | H+ [extracellular] + L-phenylalanine [extracellular] → H+ [cytoplasm] + L-phenylalanine [cytoplasm] | several | - | KLMA_60557 | -
symport: H+, L-phenylalanine [e]=>[c] | H+ [extracellular] + L-phenylalanine [extracellular] → H+ [cytoplasm] + L-phenylalanine [cytoplasm] | several | - | KLMA_70424 | -
symport: H+, L-phenylalanine [e]=>[c] | H+ [extracellular] + L-phenylalanine [extracellular] → H+ [cytoplasm] + L-phenylalanine [cytoplasm] | several | - | KLMA_80233 | -
symport: H+, L-phenylalanine [e]=>[c] | H+ [extracellular] + L-phenylalanine [extracellular] → H+ [cytoplasm] + L-phenylalanine [cytoplasm] | several | - | KLMA_70152 | -
symport: H+, L-phenylalanine [e]=>[c] | H+ [extracellular] + L-phenylalanine [extracellular] → H+ [cytoplasm] + L-phenylalanine [cytoplasm] | several | - | KLMA_80122 | -
symport: H+, L-phenylalanine [e]=>[c] | H+ [extracellular] + L-phenylalanine [extracellular] → H+ [cytoplasm] + L-phenylalanine [cytoplasm] | several | - | KLMA_40123 | -
symport: H+, L-phenylalanine [e]=>[c] | H+ [extracellular] + L-phenylalanine [extracellular] → H+ [cytoplasm] + L-phenylalanine [cytoplasm] | several | - | KLMA_10005 | -
antiport: H+ vs L-phenylalanine [e]<=>[c] | H+ [cytoplasm] + L-phenylalanine [extracellular] → H+ [extracellular] + L-phenylalanine [cytoplasm] | several | - | KLMA_30001 | -
antiport: H+ vs L-phenylalanine [e]<=>[c] | H+ [cytoplasm] + L-phenylalanine [extracellular] → H+ [extracellular] + L-phenylalanine [cytoplasm] | several | - | KLMA_50001 | -
antiport: H+ vs L-phenylalanine [e]<=>[c] | H+ [cytoplasm] + L-phenylalanine [extracellular] → H+ [extracellular] + L-phenylalanine [cytoplasm] | several | - | KLMA_60558 | -
antiport: H+ vs L-phenylalanine [e]<=>[c] | H+ [cytoplasm] + L-phenylalanine [extracellular] → H+ [extracellular] + L-phenylalanine [cytoplasm] | several | - | KLMA_70001 | -
antiport: H+ vs L-phenylalanine [e]<=>[c] | H+ [cytoplasm] + L-phenylalanine [extracellular] → H+ [extracellular] + L-phenylalanine [cytoplasm] | several | - | KLMA_20366 | -
antiport: H+ vs L-phenylalanine [e]<=>[c] | H+ [cytoplasm] + L-phenylalanine [extracellular] → H+ [extracellular] + L-phenylalanine [cytoplasm] | several | - | KLMA_30073 | -
antiport: H+ vs L-phenylalanine [e]<=>[c] | H+ [cytoplasm] + L-phenylalanine [extracellular] → H+ [extracellular] + L-phenylalanine [cytoplasm] | several | - | KLMA_50233 | -
antiport: H+ vs L-phenylalanine [e]<=>[c] | H+ [cytoplasm] + L-phenylalanine [extracellular] → H+ [extracellular] + L-phenylalanine [cytoplasm] | several | - | KLMA_50232 | -
antiport: H+ vs L-phenylalanine [e]<=>[c] | H+ [cytoplasm] + L-phenylalanine [extracellular] → H+ [extracellular] + L-phenylalanine [cytoplasm] | several | - | KLMA_10532 | -
antiport: H+ vs L-phenylalanine [e]<=>[c] | H+ [cytoplasm] + L-phenylalanine [extracellular] → H+ [extracellular] + L-phenylalanine [cytoplasm] | several | - | KLMA_40096 | -
antiport: H+ vs L-phenylalanine [e]<=>[c] | H+ [cytoplasm] + L-phenylalanine [extracellular] → H+ [extracellular] + L-phenylalanine [cytoplasm] | several | - | KLMA_80174 | -
antiport: H+ vs L-phenylalanine [e]<=>[c] | H+ [cytoplasm] + L-phenylalanine [extracellular] → H+ [extracellular] + L-phenylalanine [cytoplasm] | several | - | KLMA_20544 | -
antiport: H+ vs L-phenylalanine [e]<=>[c] | H+ [cytoplasm] + L-phenylalanine [extracellular] → H+ [extracellular] + L-phenylalanine [cytoplasm] | several | - | KLMA_20151 | -
antiport: H+ vs L-phenylalanine [e]<=>[c] | H+ [cytoplasm] + L-phenylalanine [extracellular] → H+ [extracellular] + L-phenylalanine [cytoplasm] | several | - | KLMA_40084 | -
antiport: H+ vs L-phenylalanine [e]<=>[c] | H+ [cytoplasm] + L-phenylalanine [extracellular] → H+ [extracellular] + L-phenylalanine [cytoplasm] | several | - | KLMA_50139 | -
antiport: H+ vs L-phenylalanine [e]<=>[c] | H+ [cytoplasm] + L-phenylalanine [extracellular] → H+ [extracellular] + L-phenylalanine [cytoplasm] | several | - | KLMA_40123 | -
antiport: H+ vs L-phenylalanine [e]<=>[c] | H+ [cytoplasm] + L-phenylalanine [extracellular] → H+ [extracellular] + L-phenylalanine [cytoplasm] | several | - | KLMA_60074 | -
antiport: H+ vs L-phenylalanine [e]<=>[c] | H+ [cytoplasm] + L-phenylalanine [extracellular] → H+ [extracellular] + L-phenylalanine [cytoplasm] | several | - | KLMA_10789 | -
antiport: H+ vs L-phenylalanine [e]<=>[c] | H+ [cytoplasm] + L-phenylalanine [extracellular] → H+ [extracellular] + L-phenylalanine [cytoplasm] | several | - | KLMA_10394 | -
antiport: H+ vs L-phenylalanine [e]<=>[c] | H+ [cytoplasm] + L-phenylalanine [extracellular] → H+ [extracellular] + L-phenylalanine [cytoplasm] | several | - | KLMA_10071 | -
antiport: H+ vs L-phenylalanine [e]<=>[c] | H+ [cytoplasm] + L-phenylalanine [extracellular] → H+ [extracellular] + L-phenylalanine [cytoplasm] | several | - | KLMA_80054 | -
antiport: H+ vs L-phenylalanine [e]<=>[c] | H+ [cytoplasm] + L-phenylalanine [extracellular] → H+ [extracellular] + L-phenylalanine [cytoplasm] | several | - | KLMA_80071 | -
antiport: H+ vs L-phenylalanine [e]<=>[c] | H+ [cytoplasm] + L-phenylalanine [extracellular] → H+ [extracellular] + L-phenylalanine [cytoplasm] | several | - | KLMA_10009 | -
diffusion: L-phenylalanine [e]<=>[c] | L-phenylalanine [extracellular] → L-phenylalanine [cytoplasm] | several | - | KLMA_10311 | -
active diffusion: L-proline [c]=>[e] | ATP [cytoplasm] + H2O [cytoplasm] + L-proline [cytoplasm] → H+ [cytoplasm] + ADP [cytoplasm] + phosphate [cytoplasm] + L-proline [extracellular] | several | - | KLMA_20471 | -
active diffusion: L-proline [e]=>[c] | ATP [cytoplasm] + H2O [cytoplasm] + L-proline [extracellular] → H+ [cytoplasm] + ADP [cytoplasm] + phosphate [cytoplasm] + L-proline [cytoplasm] | several | - | KLMA_10655 | -
active diffusion: L-proline [c]=>[e] | ATP [cytoplasm] + H2O [cytoplasm] + L-proline [cytoplasm] → H+ [cytoplasm] + ADP [cytoplasm] + phosphate [cytoplasm] + L-proline [extracellular] | several | - | KLMA_10655 | -
active diffusion: L-proline [e]=>[c] | ATP [cytoplasm] + H2O [cytoplasm] + L-proline [extracellular] → H+ [cytoplasm] + ADP [cytoplasm] + phosphate [cytoplasm] + L-proline [cytoplasm] | several | - | KLMA_40244 | -
active diffusion: L-proline [c]=>[e] | ATP [cytoplasm] + H2O [cytoplasm] + L-proline [cytoplasm] → H+ [cytoplasm] + ADP [cytoplasm] + phosphate [cytoplasm] + L-proline [extracellular] | several | - | KLMA_40244 | -
active diffusion: L-proline [e]=>[c] | ATP [cytoplasm] + H2O [cytoplasm] + L-proline [extracellular] → H+ [cytoplasm] + ADP [cytoplasm] + phosphate [cytoplasm] + L-proline [cytoplasm] | several | - | KLMA_40245 | -
active diffusion: L-proline [c]=>[e] | ATP [cytoplasm] + H2O [cytoplasm] + L-proline [cytoplasm] → H+ [cytoplasm] + ADP [cytoplasm] + phosphate [cytoplasm] + L-proline [extracellular] | several | - | KLMA_40245 | -
active diffusion: L-proline [e]=>[c] | ATP [cytoplasm] + H2O [cytoplasm] + L-proline [extracellular] → H+ [cytoplasm] + ADP [cytoplasm] + phosphate [cytoplasm] + L-proline [cytoplasm] | several | - | KLMA_10653 | -
active diffusion: L-proline [c]=>[e] | ATP [cytoplasm] + H2O [cytoplasm] + L-proline [cytoplasm] → H+ [cytoplasm] + ADP [cytoplasm] + phosphate [cytoplasm] + L-proline [extracellular] | several | - | KLMA_10653 | -
symport: H+, L-proline [e]<=>[c] | H+ [extracellular] + L-proline [extracellular] → H+ [cytoplasm] + L-proline [cytoplasm] | several | - | KLMA_20258 | -
symport: H+, L-proline [e]<=>[c] | H+ [cytoplasm] + L-proline [cytoplasm] → H+ [extracellular] + L-proline [extracellular] | several | - | KLMA_20258 | -
symport: H+, L-proline [e]<=>[c] | H+ [extracellular] + L-proline [extracellular] → H+ [cytoplasm] + L-proline [cytoplasm] | several | - | KLMA_60073 | -
symport: H+, L-proline [e]<=>[c] | H+ [cytoplasm] + L-proline [cytoplasm] → H+ [extracellular] + L-proline [extracellular] | several | - | KLMA_60073 | -
symport: H+, L-proline [e]=>[c] | H+ [extracellular] + L-proline [extracellular] → H+ [cytoplasm] + L-proline [cytoplasm] | several | - | KLMA_50040 | -
antiport: H+ vs L-proline [e]<=>[c] | H+ [extracellular] + L-proline [cytoplasm] → H+ [cytoplasm] + L-proline [extracellular] | several | - | KLMA_30001 | -
symport: H+, L-proline [e]=>[c] | H+ [extracellular] + L-proline [extracellular] → H+ [cytoplasm] + L-proline [cytoplasm] | several | - | KLMA_20833 | -
antiport: H+ vs L-proline [e]<=>[c] | H+ [extracellular] + L-proline [cytoplasm] → H+ [cytoplasm] + L-proline [extracellular] | several | - | KLMA_50001 | -
symport: H+, L-proline [e]=>[c] | H+ [extracellular] + L-proline [extracellular] → H+ [cytoplasm] + L-proline [cytoplasm] | several | - | KLMA_50637 | -
antiport: H+ vs L-proline [e]<=>[c] | H+ [extracellular] + L-proline [cytoplasm] → H+ [cytoplasm] + L-proline [extracellular] | several | - | KLMA_60558 | -
symport: H+, L-proline [e]=>[c] | H+ [extracellular] + L-proline [extracellular] → H+ [cytoplasm] + L-proline [cytoplasm] | several | - | KLMA_10106 | -
antiport: H+ vs L-proline [e]<=>[c] | H+ [extracellular] + L-proline [cytoplasm] → H+ [cytoplasm] + L-proline [extracellular] | several | - | KLMA_70001 | -
symport: H+, L-proline [e]=>[c] | H+ [extracellular] + L-proline [extracellular] → H+ [cytoplasm] + L-proline [cytoplasm] | several | - | KLMA_60074 | -
antiport: H+ vs L-proline [e]<=>[c] | H+ [extracellular] + L-proline [cytoplasm] → H+ [cytoplasm] + L-proline [extracellular] | several | - | KLMA_20366 | -
symport: H+, L-proline [e]=>[c] | H+ [extracellular] + L-proline [extracellular] → H+ [cytoplasm] + L-proline [cytoplasm] | several | - | KLMA_10394 | -
antiport: H+ vs L-proline [e]<=>[c] | H+ [extracellular] + L-proline [cytoplasm] → H+ [cytoplasm] + L-proline [extracellular] | several | - | KLMA_30073 | -
symport: H+, L-proline [e]=>[c] | H+ [extracellular] + L-proline [extracellular] → H+ [cytoplasm] + L-proline [cytoplasm] | several | - | KLMA_10071 | -
antiport: H+ vs L-proline [e]<=>[c] | H+ [extracellular] + L-proline [cytoplasm] → H+ [cytoplasm] + L-proline [extracellular] | several | - | KLMA_50233 | -
symport: H+, L-proline [e]=>[c] | H+ [extracellular] + L-proline [extracellular] → H+ [cytoplasm] + L-proline [cytoplasm] | several | - | KLMA_80054 | -
antiport: H+ vs L-proline [e]<=>[c] | H+ [extracellular] + L-proline [cytoplasm] → H+ [cytoplasm] + L-proline [extracellular] | several | - | KLMA_50232 | -
symport: H+, L-proline [e]=>[c] | H+ [extracellular] + L-proline [extracellular] → H+ [cytoplasm] + L-proline [cytoplasm] | several | - | KLMA_30509 | -
antiport: H+ vs L-proline [e]<=>[c] | H+ [extracellular] + L-proline [cytoplasm] → H+ [cytoplasm] + L-proline [extracellular] | several | - | KLMA_10532 | -
symport: H+, L-proline [e]=>[c] | H+ [extracellular] + L-proline [extracellular] → H+ [cytoplasm] + L-proline [cytoplasm] | several | - | KLMA_10107 | -
antiport: H+ vs L-proline [e]<=>[c] | H+ [extracellular] + L-proline [cytoplasm] → H+ [cytoplasm] + L-proline [extracellular] | several | - | KLMA_40096 | -
symport: H+, L-proline [e]=>[c] | H+ [extracellular] + L-proline [extracellular] → H+ [cytoplasm] + L-proline [cytoplasm] | several | - | KLMA_30073 | -
antiport: H+ vs L-proline [e]<=>[c] | H+ [extracellular] + L-proline [cytoplasm] → H+ [cytoplasm] + L-proline [extracellular] | several | - | KLMA_80174 | -
symport: H+, L-proline [e]=>[c] | H+ [extracellular] + L-proline [extracellular] → H+ [cytoplasm] + L-proline [cytoplasm] | several | - | KLMA_70214 | -
antiport: H+ vs L-proline [e]<=>[c] | H+ [extracellular] + L-proline [cytoplasm] → H+ [cytoplasm] + L-proline [extracellular] | several | - | KLMA_20544 | -
symport: H+, L-proline [e]=>[c] | H+ [extracellular] + L-proline [extracellular] → H+ [cytoplasm] + L-proline [cytoplasm] | several | - | KLMA_80416 | -
antiport: H+ vs L-proline [e]<=>[c] | H+ [extracellular] + L-proline [cytoplasm] → H+ [cytoplasm] + L-proline [extracellular] | several | - | KLMA_20151 | -
symport: H+, L-proline [e]=>[c] | H+ [extracellular] + L-proline [extracellular] → H+ [cytoplasm] + L-proline [cytoplasm] | several | - | KLMA_30017 | -
antiport: H+ vs L-proline [e]<=>[c] | H+ [extracellular] + L-proline [cytoplasm] → H+ [cytoplasm] + L-proline [extracellular] | several | - | KLMA_40084 | -
symport: H+, L-proline [e]=>[c] | H+ [extracellular] + L-proline [extracellular] → H+ [cytoplasm] + L-proline [cytoplasm] | several | - | KLMA_60221 | -
antiport: H+ vs L-proline [e]<=>[c] | H+ [extracellular] + L-proline [cytoplasm] → H+ [cytoplasm] + L-proline [extracellular] | several | - | KLMA_50139 | -
symport: H+, L-proline [e]=>[c] | H+ [extracellular] + L-proline [extracellular] → H+ [cytoplasm] + L-proline [cytoplasm] | several | - | KLMA_50232 | -
antiport: H+ vs L-proline [e]<=>[c] | H+ [extracellular] + L-proline [cytoplasm] → H+ [cytoplasm] + L-proline [extracellular] | several | - | KLMA_40123 | -
symport: H+, L-proline [e]=>[c] | H+ [extracellular] + L-proline [extracellular] → H+ [cytoplasm] + L-proline [cytoplasm] | several | - | KLMA_30352 | -
antiport: H+ vs L-proline [e]<=>[c] | H+ [extracellular] + L-proline [cytoplasm] → H+ [cytoplasm] + L-proline [extracellular] | several | - | KLMA_60074 | -
symport: H+, L-proline [e]=>[c] | H+ [extracellular] + L-proline [extracellular] → H+ [cytoplasm] + L-proline [cytoplasm] | several | - | KLMA_50507 | -
antiport: H+ vs L-proline [e]<=>[c] | H+ [extracellular] + L-proline [cytoplasm] → H+ [cytoplasm] + L-proline [extracellular] | several | - | KLMA_10789 | -
symport: H+, L-proline [e]=>[c] | H+ [extracellular] + L-proline [extracellular] → H+ [cytoplasm] + L-proline [cytoplasm] | several | - | KLMA_10532 | -